Chlamydomonas_reinhardtii_CC4414_GSMM (pramotec/GSMN_chlamy): Pentose phosphate pathway
Organism: Chlamydomonas reinhardtii
20 reactions and 25 genes.

reaction | equation | compartment | EC | gene rule | PMID
ribokinase (deoxyribose) | ATP + Deoxyribose → 2-Deoxy-D-ribose 5-phosphate + ADP + H+ | cytosol | 2.7.1.15 | g5515.t1 | -
glucose-6-phosphate-1-dehydrogenase (g6p-A) | alpha-D-glucose 6 phosphate + NADP+ → 6-phospho-D-glucono-1,5-lactone + H+ + NADPH | cytosol | 1.1.1.49 | g11161.t1 or g11562.t1 or g13223.t1 or g14068.t1 or g18094.t1 or g6651.t1 | -
glucose 6-phosphate dehydrogenase (g6p-A) | alpha-D-glucose 6 phosphate + NADP+ → 6-phospho-D-glucono-1,5-lactone + H+ + NADPH | chloroplast | 1.1.1.49 | g11161.t1 or g13223.t1 or g16120.t1 or g4522.t1 | - Closed in the default model.
6-phosphogluconolactonase | 6-phospho-D-glucono-1,5-lactone + H2O → 6-Phospho-D-gluconate + H+ | chloroplast | 3.1.1.31 | g1158.t1 or g17494.t1 | -
6-phosphogluconate dehydrogenase | 6-Phospho-D-gluconate + NADP+ → CO2 + NADPH + D-Ribulose 5-phosphate | chloroplast | 1.1.1.351, 1.1.1.44 | g4535.t1 | -
D-Ribulose-5-Phosphate 3-Epimerase | D-Ribulose 5-phosphate ⇌ D-Xylulose 5-phosphate | chloroplast | 5.1.3.1 | g5985.t1 | -
transketolase 1 | alpha-D-Ribose 5-phosphate + D-Xylulose 5-phosphate ⇌ D-glyceraldehyde 3-phosphate + Sedoheptulose 7-phosphate | chloroplast | 2.2.1.1 | g5494.t1 | -
transaldolase | D-glyceraldehyde 3-phosphate + Sedoheptulose 7-phosphate ⇌ D-Erythrose 4-phosphate + beta-D-Fructose 6-phosphate | chloroplast | 2.2.1.2 | g4786.t1 or g12213.t1 or g12881.t1 | -
transketolase 2 | D-Erythrose 4-phosphate + D-Xylulose 5-phosphate ⇌ beta-D-Fructose 6-phosphate + D-glyceraldehyde 3-phosphate | chloroplast | 2.2.1.1 | g5494.t1 | -
ribose-5-phosphate isomerase | alpha-D-Ribose 5-phosphate ⇌ D-Ribulose 5-phosphate | chloroplast | 5.3.1.6 | g8894.t1 | -
glucose-6-phosphate-1-dehydrogenase (g6p-B) | beta-D-glucose 6-phosphate + NADP+ → 6-phospho-D-glucono-1,5-lactone + H+ + NADPH | cytosol | 1.1.1.363, 1.1.1.49 | g11161.t1 or g11562.t1 or g13223.t1 or g14068.t1 or g18094.t1 or g6651.t1 | - Closed in the default model.
glucose 6-phosphate dehydrogenase (g6p-B) | beta-D-glucose 6-phosphate + NADP+ → 6-phospho-D-glucono-1,5-lactone + H+ + NADPH | chloroplast | 1.1.1.363, 1.1.1.49 | g11161.t1 or g13223.t1 or g16120.t1 or g4522.t1 | -
Gluconokinase | ATP + D-Gluconate → 6-Phospho-D-gluconate + ADP + H+ | chloroplast | 2.7.1.12 | - | -
phosphogluconate dehydrogenase | 6-Phospho-D-gluconate + NADP+ → CO2 + NADPH + D-Ribulose 5-phosphate | cytosol | 1.1.1.351, 1.1.1.44 | g4535.t1 | -
D-Ribulose-5-Phosphate 3-Epimerase | D-Ribulose 5-phosphate ⇌ D-Xylulose 5-phosphate | cytosol | 5.1.3.1 | g10496.t1 or g594.t1 or g5985.t1 | -
6-phosphogluconolactonase | 6pgl + h2o → 6pgc + h | cytosol | 3.1.1.31 | g1158.t1 or g17494.t1 | -
phosphopentomutase | alpha-D-Ribose 1-phosphate ⇌ alpha-D-Ribose 5-phosphate | cytosol | 5.4.2.2, 5.4.2.7 | g1196.t1 or g11836.t1 or g5639.t1 | -
Phosphopentosemutase | alpha-D-Ribose 1-phosphate ⇌ alpha-D-Ribose 5-phosphate | chloroplast | 5.4.2.2, 5.4.2.7 | g11836.t1 or g5639.t1 | -
Ribose-phosphate diphosphokinase, chloroplast | ATP + alpha-D-Ribose 5-phosphate ⇌ AMP + H+ + 5-Phospho-alpha-D-ribose 1-diphosphate | chloroplast | 2.7.6.1 | g5184.t1 or g3742.t1 | -
Ribokinase (ribose) | ATP + D-Ribose → ADP + H+ + alpha-D-Ribose 5-phosphate | cytosol | 2.7.1.15 | g5515.t1 | -

Genes: g5515.t1, g11161.t1, g11562.t1, g13223.t1, g14068.t1, g18094.t1, g6651.t1, g16120.t1, g4522.t1, g4535.t1, g1158.t1, g17494.t1, g1196.t1, g11836.t1, g5639.t1, g5184.t1, g3742.t1, g10496.t1, g594.t1, g5985.t1, g8894.t1, g4786.t1, g12213.t1, g12881.t1, g5494.t1